MGYG000311580.gff (ParkinsonLab/ChickenGIT_modeling): L-threonine degradation I
Organism: an organism or community that the file does not name
4 reactions and 4 genes.

1. L-serine ammonia-lyase, EC 4.3.1.17, 4.2.1.13
   L-Serine -> Pyruvate + NH3  (cytosol)
   Genes: MGYG000311580_2_30101_31042

2. propanoyl-CoA:phosphate propanoyltransferase, EC 2.3.1.222
   Phosphate + Propionyl-CoA <-> CoA + Propionyl phosphate  (cytosol)
   Genes: MGYG000311580_20_40347_39346

3. L-threonine ammonia-lyase (2-oxobutanoate-forming), EC 4.3.1.19, 4.2.1.16
   L-Threonine -> NH3 + 2-Oxobutyrate  (cytosol)
   Genes: MGYG000311580_2_30137_31246

4. ATP:branched-chain-fatty-acid 1-phosphotransferase, EC 2.7.2.7, 2.7.2.1, 2.7.2.15, 2.7.2.14
   H+ + ATP + Isobutyrate <-> ADP + 2-Methylpropionyl phosphate  (cytosol)
   Genes: MGYG000311580_20_39319_38120

Genes: MGYG000311580_2_30101_31042, MGYG000311580_20_40347_39346, MGYG000311580_2_30137_31246, MGYG000311580_20_39319_38120